One subsystem of AGORA2 Escherichia coli KTE121, a genome-scale metabolic model of Escherichia coli KTE121, version 2.01: 29 reactions and 40 genes.

- L-homoserine + Succinyl-CoA => CoA + O-Succinyl-L-homoserine in the cytosol. homoserine O-succinyltransferase (EC 2.3.1.46), encoded by 1182711.3.3995.peg. MetaNetX MNXR3051.
- L-cysteine + O-Succinyl-L-homoserine <=> L-cystathionine + H+ + Succinate in the cytosol. O-succinylhomoserine lyase reversible (EC 4.2.99.9), encoded by WP_000197201.1 or A1Y9_RS06230. MetaNetX MNXR15065.
- L-cystathionine + H2O => L-homocysteine + Ammonium + Pyruvate in the cytosol. cystathionine b-lyase (EC 4.4.1.8), encoded by 1182711.3.2857_18.peg. MetaNetX MNXR93712.
- L-homocysteine + L-serine => L-cystathionine + H2O in the cytosol. Cystathionine Beta-Synthase (EC 4.2.1.22), encoded by 1182711.3.2065_5.peg or 1182711.3.2071_5.peg. Rhea 10115; KEGG R01290; MetaNetX MNXR97019.
- 5-Methyltetrahydrofolate + L-homocysteine => H+ + L-methionine + 5,6,7,8-Tetrahydrofolate in the cytosol. Methionine Synthase (EC 2.1.1.13), encoded by 1182711.3.4001.peg. Rhea 11175; KEGG R00946; MetaNetX MNXR101481.
- ATP + H2O + L-methionine => S-Adenosyl-L-methionine + phosphate + Diphosphate in the cytosol. Methionine Adenosyltransferase (EC 2.5.1.6), encoded by A1Y9_RS12100 or A1Y9_RS27935. Rhea 21083; KEGG R00177; MetaNetX MNXR101407.
- 5 Methyltetrahydropteroyltri L glutamate + S-Adenosyl-L-homocysteine + H+ <=> S-Adenosyl-L-methionine + Tetrahydropteroyltri L glutamate in the cytosol. Methyltransferase (EC 2.1.1.-), encoded by A1Y9_RS06855 or WP_001551985.1. MetaNetX MNXR29256.
- S-Adenosyl-L-methionine + (S)-Coclaurine <=> S-Adenosyl-L-homocysteine + H+ + (S)-N-Methylcoclaurine in the cytosol. S-adenosyl-L-methionine:(S)-coclaurine-N-methyltransferase, encoded by A1Y9_RS19950 or WP_001551134.1.
- S-Adenosyl-L-homocysteine + H2O <=> Adenine + S-Ribosyl-L-homocysteine in the cytosol. S-adenosylhomocysteine nucleosidase reversible (EC 3.2.2.9), encoded by A1Y9_RS02905 and A1Y9_RS02905. MetaNetX MNXR579.
- S-Ribosyl-L-homocysteine => 4,5-dihydroxy-2,3-pentanedione + L-homocysteine in the cytosol. S-ribosylhomocysteine cleavage enzyme (EC 4.4.1.21), encoded by WP_001130211.1 or A1Y9_RS13545. MetaNetX MNXR4623.
- 5 Methyltetrahydropteroyltri L glutamate + L-homocysteine => L-methionine + Tetrahydropteroyltri L glutamate in the cytosol. 5 methyltetrahydropteroyltriglutamate homocysteine S methyltransferase (EC 2.1.1.14), encoded by 1182711.3.3789_18.peg. MetaNetX MNXR7613.
- H2O + L-methionine => 2-Oxobutanoate + Methanethiol + Ammonium in the cytosol. methionine g lyase (EC 4.4.1.11), encoded by A1Y9_RS17510. MetaNetX MNXR83302.
- H2O + O-Succinyl-L-homoserine <=> 2-Oxobutanoate + H+ + Ammonium + Succinate in the cytosol. O-succinylhomoserine lyase (elimination), reversible (EC 4.2.99.9), encoded by WP_000197201.1 or A1Y9_RS06230. MetaNetX MNXR84197.
- L-methionine <=> 2-Aminobut-2-enoate + Methanethiol in the cytosol. L-methionine methanethiol-lyase, encoded by A1Y9_RS17510.
- L-Methionine Sulfoxide + Reduced thioredoxin <=> H2O + L-methionine + Oxidized thioredoxin in the cytosol. L-methionine-S-oxide reductase, reversible (EC 1.8.4.13, 1.8.4.14), encoded by A1Y9_RS04775. MetaNetX MNXR83306.
- O-Acetyl-L-serine + Reduced thioredoxin + thiosulfate(2-) <=> Acetate + L-cysteine + H+ + Sulfite + Oxidized thioredoxin in the cytosol. cysteine synthase (Thiosulfate) (EC 2.5.1.47), encoded by A1Y9_RS14980. MetaNetX MNXR82091.
- L-cysteine + H2O => Hydrogen sulfide + Ammonium + Pyruvate in the cytosol. Cysteine Desulfhydrase (EC 4.4.1.1), encoded by A1Y9_RS11290 or WP_001551653.1. MetaNetX MNXR82085.
- O-Acetyl-L-serine + Hydrogen sulfide => Acetate + L-cysteine + H+ in the cytosol. cysteine synthase (EC 2.5.1.47), encoded by 1182711.3.2065_5.peg or 1182711.3.2071_5.peg. MetaNetX MNXR30965.
- 2-Oxoglutarate + L-cysteine <=> L-glutamate + 3-mercaptopyruvate in the cytosol. Cysteine Transaminase (EC 2.6.1.1, 2.6.1.3), encoded by WP_001551966.1. KEGG R00896; MetaNetX MNXR96990.
- 2-keto-4-methylthiobutyrate + L-glutamate => 2-Oxoglutarate + L-methionine in the cytosol. 2-keto-4-methylthiobutyrate transamination (EC 2.6.1.5, 2.6.1.57), encoded by A1Y9_RS00855. KEGG R07396; MetaNetX MNXR95923.
- 3-mercaptopyruvate + Sulfite => Pyruvate + thiosulfate(2-) in the cytosol. 3-Mercaptopyruvate:Cyanide Sulfurtransferase (EC 2.8.1.2), encoded by A1Y9_RS23905 or WP_000951213.1. Rhea 21743; KEGG R03105.
- 3-Sulfolactate <=> H+ + Pyruvate + Sulfite in the cytosol. 3-sulfolactate bisulfite-lyase, encoded by A1Y9_RS19430 or WP_001237796.1.
- 3-Mercaptolactate + NAD+ <=> H+ + 3-mercaptopyruvate + NADH in the cytosol. 3-Mercaptolactate:NAD+ Oxidoreductase (EC 1.1.1.27), encoded by A1Y9_RS08370. MetaNetX MNXR69411.
- hydrogen cyanide + 3-mercaptopyruvate => H+ + Pyruvate + thiocyanate in the cytosol. 3-Mercaptopyruvate Sulfurtransferase (EC 2.8.1.2), encoded by WP_000951213.1 or A1Y9_RS23905. KEGG R03106; MetaNetX MNXR101422.
- O-Acetyl-L-homoserine + L-cysteine => Acetate + L-cystathionine + H+ in the cytosol. O-Acetyl-L-homoserine succinate-lyase (adding cysteine) (EC 2.5.1.48), encoded by 1182711.3.3917.peg. MetaNetX MNXR79604.
- 3 S-Adenosyl-L-methionine <=> 3 5-Methylthioadenosine + 4 H+ + Nicotianamine in the cytosol. S-adenosyl-L-methionine:S-adenosyl-L-methionine 3-amino-3-carboxypropyltransferase, encoded by A1Y9_RS14980.
- Phosphoadenosine phosphosulfate + Reduced thioredoxin => 2 H+ + adenosine 3,5-bismonophosphate(4-) + Sulfite + Oxidized thioredoxin in the cytosol. RE3009C, encoded by (A1Y9_RS13140 and unknown gene) or (WP_000213028.1 or WP_001551147.1). MetaNetX MNXR83571.
- Acetyl-CoA + L-serine => O-Acetyl-L-serine + CoA in the cytosol. Serine acetyltransferase (EC 2.3.1.30), encoded by 1182711.3.3470_1.peg or 1182711.3.4826_4.peg. MetaNetX MNXR4808.
- L-serine => Ammonium + Pyruvate in the cytosol. L-Serine Ammonia-Lyase Ec:4.3.1.17, encoded by WP_000624298.1 or WP_000622115.1 or ((A1Y9_RS12945 or A1Y9_RS18360 or A1Y9_RS10785) and (A1Y9_RS10785 or A1Y9_RS18360 or A1Y9_RS12945)). MetaNetX MNXR84190.

Genes: A1Y9_RS06855, WP_001551985.1, A1Y9_RS02905, A1Y9_RS19950, WP_001551134.1, A1Y9_RS14980, A1Y9_RS11290, WP_001551653.1, 1182711.3.2065_5.peg, 1182711.3.2071_5.peg, WP_001551966.1, 1182711.3.2857_18.peg, A1Y9_RS23905, WP_000951213.1, 1182711.3.3995.peg, A1Y9_RS08370, A1Y9_RS12100, A1Y9_RS27935, 1182711.3.3917.peg, A1Y9_RS17510, 1182711.3.4001.peg, A1Y9_RS04775, 1182711.3.3789_18.peg, A1Y9_RS13140, WP_000213028.1, WP_001551147.1, WP_001130211.1, A1Y9_RS13545, 1182711.3.3470_1.peg, 1182711.3.4826_4.peg, WP_000197201.1, A1Y9_RS06230, A1Y9_RS19430, WP_001237796.1, A1Y9_RS00855, WP_000624298.1, WP_000622115.1, A1Y9_RS12945, A1Y9_RS18360, A1Y9_RS10785

Subsystem: Methionine and cysteine metabolism